One subsystem of bin34.mdl (vicru93/Community-scale-metabolic-modelling-in-AD), a genome-scale metabolic model of an organism or community that the file does not name: 3 reactions and 5 genes.
The model file names no subsystems; reactions are grouped by the subsystem or pathway that their identifiers have in BiGG, VMH, KEGG or MetaCyc, so a group may be only a fragment of its pathway.

- H4MPT + an oxidized electron carrier ⇌ 7,8-Dihydromethanopterin + A(H2) in the cytosol. [c0] (EC 1.5.99.15), encoded by bin34.fa_assembly.RAST.CDS.141 and bin34.fa_assembly.RAST.CDS.128. Rhea 42806; MetaNetX MNXR140561.
- 4-(beta-D-ribofuranosyl)-N-succinylaminobenzene 5'-phosphate ⇌ Fumarate + (1S)-1-(4-aminophenyl)-1,4-anhydro-5-O-phosphonato-D-ribitol in the cytosol. [c0] (EC 4.3.2.-), encoded by bin34.fa_assembly.RAST.CDS.487. MetaNetX MNXR119580.
- (1S)-1-(4-aminophenyl)-1,4-anhydro-5-O-phosphonato-D-ribitol + [1-(2-amino-7-methyl-4-oxo-7,8-dihydro-3H-pteridin-6-yl)]ethyl diphosphate → PPi + [1-(2-amino-7-methyl-4-oxo-7,8-dihydro-3H-pteridin-6-yl)]ethyl-4-(beta-D-ribofuranosyl)aminobenzene 5'-phosphate in the cytosol. [c0], encoded by bin34.fa_assembly.RAST.CDS.1879_mRNA and bin34.fa_assembly.RAST.CDS.1879. MetaNetX MNXR119576.

Genes: bin34.fa_assembly.RAST.CDS.141, bin34.fa_assembly.RAST.CDS.128, bin34.fa_assembly.RAST.CDS.1879_mRNA, bin34.fa_assembly.RAST.CDS.1879, bin34.fa_assembly.RAST.CDS.487

Subsystem: tetrahydromethanopterin biosynthesis